Pathway: Glycerophospholipid metabolism - Streptococcus agalactiae GD201008-001 (serotype Ia)
KEGG pathway sgc00564
Organism: Streptococcus agalactiae GD201008-001 (serotype Ia) (Prokaryotes > Bacteria > Bacilli > Streptococcus)
Derived from the reference map by orthology, which does not show that the pathway is active here.
Class: Metabolism > Lipid metabolism

## Reactions
- Phosphatidate => CDP-diacylglycerol. CTP + Phosphatidate <=> Diphosphate + CDP-diacylglycerol (R01799, EC 2.7.7.41). Catalysed by phosphatidate cytidylyltransferase: cdsA (A964_1773).
- 1,2-Diacyl-sn-glycerol => Phosphatidate. ATP + 1,2-Diacyl-sn-glycerol <=> ADP + Phosphatidate (R02240, EC 2.7.1.107). Catalysed by diacylglycerol kinase (ATP): A964_0854.
- sn-Glycero-3-phosphocholine => sn-Glycerol 3-phosphate + Choline. sn-Glycero-3-phosphocholine + H2O <=> Choline + sn-Glycerol 3-phosphate (R01030, EC 3.1.4.46). Catalysed by glycerophosphoryl diester phosphodiesterase: glpQ (A964_1193).
- sn-Glycerol 3-phosphate <=> Glycerone phosphate. sn-Glycerol 3-phosphate + NAD+ <=> Glycerone phosphate + NADH + H+ (R00842, EC 1.1.1.94). Catalysed by glycerol-3-phosphate dehydrogenase (NAD(P)+): gpsA (A964_0413).
- 1-Acyl-sn-glycerol 3-phosphate => Phosphatidate. Phosphatidate + CoA <=> 1-Acyl-sn-glycerol 3-phosphate + Acyl-CoA (R02241, EC 2.3.1.51). Catalysed by 1-acyl-sn-glycerol-3-phosphate acyltransferase: plsC (A964_0782).
- sn-Glycerol 3-phosphate <=> Glycerone phosphate. sn-Glycerol 3-phosphate + NADP+ <=> Glycerone phosphate + NADPH + H+ (R00844, EC 1.1.1.94). Catalysed by glycerol-3-phosphate dehydrogenase (NAD(P)+): gpsA.
- sn-Glycerol 3-phosphate <=> Glycerone phosphate. sn-Glycerol 3-phosphate + Oxygen <=> Glycerone phosphate + Hydrogen peroxide (R00846, EC 1.1.3.21). Catalysed by alpha-glycerophosphate oxidase: A964_0282.
- sn-Glycerol 3-phosphate => 1-Acyl-sn-glycerol 3-phosphate. Acyl phosphate + sn-Glycerol 3-phosphate <=> 1-Acyl-sn-glycerol 3-phosphate + Orthophosphate (R12241, EC 2.3.1.275). Catalysed by acyl phosphate:glycerol-3-phosphate acyltransferase: plsY (A964_1128).
- sn-Glycero-3-phosphoethanolamine => Ethanolamine + sn-Glycerol 3-phosphate. sn-Glycero-3-phosphoethanolamine + H2O <=> Ethanolamine + sn-Glycerol 3-phosphate (R01470, EC 3.1.4.46). Catalysed by glycerophosphoryl diester phosphodiesterase: glpQ.
- CDP-diacylglycerol => Phosphatidylglycerophosphate. CDP-diacylglycerol + sn-Glycerol 3-phosphate <=> CMP + Phosphatidylglycerophosphate (R01801, EC 2.7.8.5). Catalysed by CDP-diacylglycerol---glycerol-3-phosphate 3-phosphatidyltransferase: pgsA (A964_1999).
- Phosphatidylglycerophosphate => Phosphatidylglycerol. Phosphatidylglycerophosphate + H2O <=> Phosphatidylglycerol + Orthophosphate (R02029, EC 3.1.3.27). Catalysed by phosphatidylglycerophosphatase: A964_1569; phosphatidylglycerophosphatase B: pgpB (A964_1622).
- Phosphatidylglycerol => Cardiolipin. 2 Phosphatidylglycerol <=> Cardiolipin + Glycerol (R07390, EC 2.7.8.-). Catalysed by cardiolipin synthase A/B: cls (A964_1029).
